JX_bin_7_pep (JianfengLiu1/Biohydrogen_GEMs_iMeta): Cell Envelope Biosynthesis
Organism: an organism or community that the file does not name
41 reactions and 18 genes.
The model file names no subsystems; reactions are grouped by the subsystem or pathway that their identifiers have in BiGG, VMH, KEGG or MetaCyc, so a group may be only a fragment of its pathway.

reaction | equation | compartment | EC | gene rule | PMID
3-hydroxyacyl-[acyl-carrier-protein] dehydratase (n-C8:0) | (R)-3-Hydroxyoctanoyl-[acyl-carrier protein] -> H2O + Trans-Oct-2-enoyl-[acyl-carrier protein] | cytosol | 2.3.1.-, 2.3.1.85, 2.3.1.86, 4.2.1.58, 4.2.1.59, 4.2.1.61 | JX_bin_7_GM000897 | -
Enoyl-[acyl-carrier-protein] reductase (NADH) (n-C8:0) | H+ + NADH + Trans-Oct-2-enoyl-[acyl-carrier protein] -> NAD+ + Octanoyl-ACP (n-C8:0ACP) | cytosol | 2.3.1.- | JX_bin_7_GM000913 | -
Fatty-acyl-ACP hydrolase | H2O + Octanoyl-ACP (n-C8:0ACP) -> Acyl carrier protein + H+ + Octanoate (n-C8:0) | cytosol | 3.1.2.21 | - | -
Acyl-[acyl-carrier-protein] synthetase  (n-C14:1) | Acyl carrier protein + ATP + Tetradecenoate (n-C14:1) -> AMP + Diphosphate + Cis-tetradec-7-enoyl-[acyl-carrier protein] (n-C14:1) | cytosol | 6.2.1.20 | JX_bin_7_GM000405 | -
Acyl-[acyl-carrier-protein] synthetase  (n-C16:1) | Acyl carrier protein + ATP + Hexadecenoate (n-C16:1) -> AMP + Cis-hexadec-9-enoyl-[acyl-carrier protein] (n-C16:1) + Diphosphate | cytosol | - | JX_bin_7_GM000405 | -
Acyl-[acyl-carrier-protein] synthetase  (n-C12:0) | Acyl carrier protein + ATP + Dodecanoate (n-C12:0) -> AMP + Dodecanoyl-ACP (n-C12:0ACP) + Diphosphate | cytosol | 6.2.1. | JX_bin_7_GM000405 | -
Acyl-[acyl-carrier-protein] synthetase  (n-C8:0) | Acyl carrier protein + ATP + Octanoate (n-C8:0) -> AMP + Octanoyl-ACP (n-C8:0ACP) + Diphosphate | cytosol | 6.2.1. | JX_bin_7_GM000405 | -
Enoyl-[acyl-carrier-protein] reductase (NADPH) (n-C8:0) | H+ + NADPH + Trans-Oct-2-enoyl-[acyl-carrier protein] -> NADP+ + Octanoyl-ACP (n-C8:0ACP) | cytosol | 2.3.1.86 | JX_bin_7_GM000913 | -
D-alanine-D-alanine ligase (reversible) | 2 D-Alanine + ATP <-> ADP + D-Alanyl-D-alanine + H+ + Phosphate | cytosol | 6.3.2.4 | - | -
UDP-N-acetylmuramoyl-L-alanyl-D-glutamyl-meso-2,6-diaminopimeloyl-D-alanyl-D-alanine synthetase | D-Alanyl-D-alanine + ATP + UDP-N-acetylmuramoyl-L-alanyl-D-gamma-glutamyl-meso-2,6-diaminopimelate -> ADP + H+ + Phosphate + UDP-N-acetylmuramoyl-L-alanyl-D-glutamyl-meso-2,6-diaminopimeloyl-D-alanyl-D-alanine | cytosol | 6.3.2.10 | JX_bin_7_GM000988 | -
Phospho-N-acetylmuramoyl-pentapeptide-transferase (meso-2,6-diaminopimelate) | Undecaprenyl phosphate + UDP-N-acetylmuramoyl-L-alanyl-D-glutamyl-meso-2,6-diaminopimeloyl-D-alanyl-D-alanine -> Undecaprenyl-diphospho-N-acetylmuramoyl-L-alanyl-D-glutamyl-meso-2,6-diaminopimeloyl-D-alanyl-D-alanine + UMP | cytosol | 2.7.8.13 | JX_bin_7_GM000987 | -
UDP-N-acetylglucosamine-N-acetylmuramyl-(pentapeptide)pyrophosphoryl-undecaprenol N-acetylglucosamine transferase | UDP-N-acetyl-D-glucosamine + Undecaprenyl-diphospho-N-acetylmuramoyl-L-alanyl-D-glutamyl-meso-2,6-diaminopimeloyl-D-alanyl-D-alanine -> H+ + Undecaprenyl-diphospho-N-acetylmuramoyl-(N-acetylglucosamine)-L-ala-D-glu-meso-2,6-diaminopimeloyl-D-ala-D-ala + UDP | cytosol | 2.4.1.227 | JX_bin_7_GM000985 | -
Fatty-acid-CoA ligase (decanoate transport via vectoral Co-A coupling) | ATP [cytosol] + CoA [cytosol] + Decanoate (n-C10:0) [periplasm] + H+ [periplasm] -> AMP [cytosol] + Decanoyl-CoA (n-C10:0CoA) [cytosol] + H+ [cytosol] + Diphosphate [cytosol] | several | - | JX_bin_7_GM000306 or JX_bin_7_GM001505 or JX_bin_7_GM001652 | -
Fatty-acid-CoA thioesterase (decanoate) | Decanoyl-CoA (n-C10:0CoA) + H2O -> CoA + Decanoate (n-C10:0) + H+ | cytosol | 3.1.2.2 | - | -
Fatty-acid-CoA ligase (dodecanoate transport via vectoral Co-A coupling) | ATP [cytosol] + CoA [cytosol] + Dodecanoate (n-C12:0) [periplasm] + H+ [periplasm] -> AMP [cytosol] + Dodecanoyl-CoA (n-C12:0CoA) [cytosol] + H+ [cytosol] + Diphosphate [cytosol] | several | - | JX_bin_7_GM000306 or JX_bin_7_GM001505 or JX_bin_7_GM001652 | -
Fatty-acid-CoA thioesterase (dodecanoate) | Dodecanoyl-CoA (n-C12:0CoA) + H2O -> CoA + Dodecanoate (n-C12:0) + H+ | cytosol | 3.1.2.2 | - | -
Fatty-acid-CoA ligase (tetradecanoate transport via vectoral Co-A coupling) | ATP [cytosol] + CoA [cytosol] + H+ [periplasm] + Tetradecanoate (n-C14:0) [periplasm] -> AMP [cytosol] + H+ [cytosol] + Diphosphate [cytosol] + Tetradecanoyl-CoA (n-C14:0CoA) [cytosol] | several | - | JX_bin_7_GM000306 or JX_bin_7_GM001505 or JX_bin_7_GM001652 | -
Fatty-acid-CoA thioesterase (tetradecanoate) | H2O + Tetradecanoyl-CoA (n-C14:0CoA) -> CoA + H+ + Tetradecanoate (n-C14:0) | cytosol | 3.1.2.2 | - | -
Fatty-acid-CoA ligase (tetradecenoate transport via vectoral Co-A coupling) | ATP [cytosol] + CoA [cytosol] + H+ [periplasm] + Tetradecenoate (n-C14:1) [periplasm] -> AMP [cytosol] + H+ [cytosol] + Diphosphate [cytosol] + Tetradecenoyl-CoA (n-C14:1CoA) [cytosol] | several | - | JX_bin_7_GM000306 or JX_bin_7_GM001505 or JX_bin_7_GM001652 | -
Fatty-acid-CoA thioesterase (tetradecenoate) | H2O + Tetradecenoyl-CoA (n-C14:1CoA) -> CoA + H+ + Tetradecenoate (n-C14:1) | cytosol | - | - | -
Fatty-acid-CoA ligase (hexadecanoate transport via vectoral Co-A coupling) | ATP [cytosol] + CoA [cytosol] + H+ [periplasm] + Hexadecanoate (n-C16:0) [periplasm] -> AMP [cytosol] + H+ [cytosol] + Palmitoyl-CoA (n-C16:0CoA) [cytosol] + Diphosphate [cytosol] | several | - | JX_bin_7_GM000306 or JX_bin_7_GM001505 or JX_bin_7_GM001652 | -
Fatty-acid-CoA thioesterase (hexadecanoate) | H2O + Palmitoyl-CoA (n-C16:0CoA) -> CoA + H+ + Hexadecanoate (n-C16:0) | cytosol | 3.1.2.2, 3.1.2.22 | - | -
Fatty-acid-CoA ligase (hexadecenoate transport via vectoral Co-A coupling) | ATP [cytosol] + CoA [cytosol] + H+ [periplasm] + Hexadecenoate (n-C16:1) [periplasm] -> AMP [cytosol] + H+ [cytosol] + Hexadecenoyl-CoA (n-C16:1CoA) [cytosol] + Diphosphate [cytosol] | several | - | JX_bin_7_GM000306 or JX_bin_7_GM001505 or JX_bin_7_GM001652 | -
Fatty-acid-CoA thioesterase (hexadecenoate) | H2O + Hexadecenoyl-CoA (n-C16:1CoA) -> CoA + H+ + Hexadecenoate (n-C16:1) | cytosol | - | - | -
Fatty-acid-CoA ligase (octadecanoate transport via vectoral Co-A coupling) | ATP [cytosol] + CoA [cytosol] + H+ [periplasm] + Octadecanoate (n-C18:0) [periplasm] -> AMP [cytosol] + H+ [cytosol] + Diphosphate [cytosol] + Stearoyl-CoA (n-C18:0CoA) [cytosol] | several | - | JX_bin_7_GM000306 or JX_bin_7_GM001505 or JX_bin_7_GM001652 | -
Fatty-acid-CoA thioesterase (octadecanoate) | H2O + Stearoyl-CoA (n-C18:0CoA) -> CoA + H+ + Octadecanoate (n-C18:0) | cytosol | 3.1.2.2 | - | -
Fatty-acid-CoA ligase (octadecenoate transport via vectoral Co-A coupling) | ATP [cytosol] + CoA [cytosol] + H+ [periplasm] + Octadecenoate (n-C18:1) [periplasm] -> AMP [cytosol] + H+ [cytosol] + Octadecenoyl-CoA (n-C18:1CoA) [cytosol] + Diphosphate [cytosol] | several | - | JX_bin_7_GM000306 or JX_bin_7_GM001505 or JX_bin_7_GM001652 | -
Fatty-acid-CoA thioesterase (octadecenoate) | H2O + Octadecenoyl-CoA (n-C18:1CoA) -> CoA + H+ + Octadecenoate (n-C18:1) | cytosol | - | - | -
Fatty-acid-CoA ligase (hexanoate transport via vectoral Co-A coupling) | ATP [cytosol] + CoA [cytosol] + H+ [periplasm] + Hexanoate (n-C6:0) [periplasm] -> AMP [cytosol] + H+ [cytosol] + Hexanoyl-CoA (n-C6:0CoA) [cytosol] + Diphosphate [cytosol] | several | - | JX_bin_7_GM000306 or JX_bin_7_GM001505 or JX_bin_7_GM001652 | -
Fatty-acid-CoA ligase (octanoate transport via vectoral Co-A coupling) | ATP [cytosol] + CoA [cytosol] + H+ [periplasm] + Octanoate (n-C8:0) [periplasm] -> AMP [cytosol] + H+ [cytosol] + Octanoyl-CoA (n-C8:0CoA) [cytosol] + Diphosphate [cytosol] | several | - | JX_bin_7_GM000306 or JX_bin_7_GM001505 or JX_bin_7_GM001652 | -
Fatty-acid-CoA thioesterase (octanoate) | H2O + Octanoyl-CoA (n-C8:0CoA) -> CoA + H+ + Octanoate (n-C8:0) | cytosol | - | - | -
Glucosamine-1-phosphate N-acetyltransferase | Acetyl-CoA + D-Glucosamine 1-phosphate -> N-Acetyl-D-glucosamine 1-phosphate + CoA + H+ | cytosol | 2.3.1.157, 2.3.1.4 | JX_bin_7_GM001546 | -
UDP-N-acetylglucosamine diphosphorylase | N-Acetyl-D-glucosamine 1-phosphate + H+ + UTP -> Diphosphate + UDP-N-acetyl-D-glucosamine | cytosol | 2.7.7.23 | JX_bin_7_GM001546 | -
UDP-N-acetylglucosamine 1-carboxyvinyltransferase | Phosphoenolpyruvate + UDP-N-acetyl-D-glucosamine -> Phosphate + UDP-N-acetyl-3-O-(1-carboxyvinyl)-D-glucosamine | cytosol | 2.5.1.7 | JX_bin_7_GM000313 or JX_bin_7_GM000363 or JX_bin_7_GM000984 | -
Glutamine-fructose-6-phosphate transaminase | D-Fructose 6-phosphate + L-Glutamine -> D-Glucosamine 6-phosphate + L-Glutamate | cytosol | 2.6.1.16 | JX_bin_7_GM000638 | -
Phosphoglucosamine mutase | D-Glucosamine 1-phosphate <-> D-Glucosamine 6-phosphate | cytosol | 5.4.2.10 | JX_bin_7_GM000637 | -
UDP-N-acetylmuramoyl-L-alanine synthetase | L-Alanine + ATP + UDP-N-acetylmuramate -> ADP + H+ + Phosphate + UDP-N-acetylmuramoyl-L-alanine | cytosol | 6.3.2.8 | JX_bin_7_GM001544 | -
UDP-N-acetylmuramoyl-L-alanyl-D-glutamate synthetase | ATP + D-Glutamate + UDP-N-acetylmuramoyl-L-alanine -> ADP + H+ + Phosphate + UDP-N-acetylmuramoyl-L-alanyl-D-glutamate | cytosol | 6.3.2.9 | - | -
UDP-N-acetylmuramoyl-L-alanyl-D-glutamyl-meso-2,6-diaminopimelate synthetase | Meso-2,6-Diaminoheptanedioate + ATP + UDP-N-acetylmuramoyl-L-alanyl-D-glutamate -> ADP + H+ + Phosphate + UDP-N-acetylmuramoyl-L-alanyl-D-gamma-glutamyl-meso-2,6-diaminopimelate | cytosol | 6.3.2.13 | JX_bin_7_GM000989 | -
Undecaprenyl-diphosphatase | H2O + Undecaprenyl diphosphate -> H+ + Phosphate + Undecaprenyl phosphate | cytosol | - | JX_bin_7_GM000431 | -
Undecaprenyl-diphosphatase (periplasm) | H2O + Undecaprenyl diphosphate -> H+ + Phosphate + Undecaprenyl phosphate | extracellular space | - | JX_bin_7_GM000431 | -

Genes: JX_bin_7_GM000897, JX_bin_7_GM000405, JX_bin_7_GM000913, JX_bin_7_GM000306, JX_bin_7_GM001505, JX_bin_7_GM001652, JX_bin_7_GM001546, JX_bin_7_GM000638, JX_bin_7_GM000987, JX_bin_7_GM000637, JX_bin_7_GM000989, JX_bin_7_GM000313, JX_bin_7_GM000363, JX_bin_7_GM000984, JX_bin_7_GM000985, JX_bin_7_GM001544, JX_bin_7_GM000431, JX_bin_7_GM000988